One subsystem of Path2Models BMID000000140684, a genome-scale metabolic model of Acinetobacter baumannii (strain AB307-0294): 3 reactions and 1 gene.
The model assigns no subsystems; reactions are grouped by the KEGG pathway of their KEGG reaction, so a group may be only a fragment of its pathway. Arrows are two-way because the pipeline did not curate directions.

- H2O + 2-hydroxylamino-4,6-dinitrotoluene + 2 NAD(+) <-> 2 H(+) + 2 NADH(2-) + 2,4,6-trinitrotoluene in the intracellular. R08042 (EC 1.-.-.-), encoded by ABBFA_001355. KEGG R08042.
- 2 H(+) + 2 NADH(2-) + 2,4,6-trinitrotoluene <-> 4-hydroxylamino-2,6-dinitrotoluene + H2O + 2 NAD(+) in the intracellular. R08017 (EC 1.-.-.-), encoded by ABBFA_001355. KEGG R08017.
- 2 H(+) + 2,4,6-trinitrotoluene + 2 NADPH <-> 4-hydroxylamino-2,6-dinitrotoluene + H2O + 2 NADP(+) in the intracellular. R08014 (EC 1.-.-.-, 1.7.1.-), encoded by ABBFA_001355. KEGG R08014.

Subsystem: Nitrotoluene degradation